Pathway: Fatty acid metabolism - Solea senegalensis (Senegalese sole) (part 1 of 2)
KEGG pathway ssen01212
Organism: Solea senegalensis (Senegalese sole) (Eukaryotes > Animals > Fishes > other Teleostei)
The steps and any description are KEGG's general ones. This genome's genes are matched to them by orthology.
Class: Pathway map

Fatty acid biosynthesis, elongation (module M00083, complete in this genome)
Step 1: Acetyl-[acyl-carrier protein] + Malonyl-[acyl-carrier protein] => Acetoacetyl-[acp]. Acetyl-[acyl-carrier protein] + Malonyl-[acyl-carrier protein] <=> Acetoacetyl-[acp] + CO2 + Acyl-carrier protein (R04355, EC 2.3.1.179, 2.3.1.85). Catalysed by fatty acid synthase, animal type: fasn (122759096); 3-oxoacyl-[acyl-carrier-protein] synthase II: oxsm (122786148).
Step 2: Acetoacetyl-[acp] => (3R)-3-Hydroxybutanoyl-[acyl-carrier protein]. (3R)-3-Hydroxybutanoyl-[acyl-carrier protein] + NADP+ <=> Acetoacetyl-[acp] + NADPH + H+ (R04533, EC 2.3.1.85, 1.1.1.-). Catalysed by fatty acid synthase, animal type: fasn; carbonyl reductase 4 / 3-oxoacyl-[acyl-carrier protein] reductase beta subunit: cbr4 (122780533).
Step 3: (3R)-3-Hydroxybutanoyl-[acyl-carrier protein] => But-2-enoyl-[acyl-carrier protein]. (3R)-3-Hydroxybutanoyl-[acyl-carrier protein] <=> But-2-enoyl-[acyl-carrier protein] + H2O (R04428, EC 2.3.1.85, 4.2.1.-). Catalysed by fatty acid synthase, animal type: fasn; 3-hydroxyacyl-thioester dehydratase, animal type: 122768499.
Step 4: But-2-enoyl-[acyl-carrier protein] => Butyryl-[acp]. Butyryl-[acp] + NADP+ <=> But-2-enoyl-[acyl-carrier protein] + NADPH + H+ (R04430, EC 2.3.1.85, 1.3.1.-). Catalysed by fatty acid synthase, animal type: fasn; mitochondrial enoyl-[acyl-carrier protein] reductase / trans-2-enoyl-CoA reductase: mecr (122774710).
Step 5: Butyryl-[acp] + Malonyl-[acyl-carrier protein] => 3-Oxohexanoyl-[acp]. Butyryl-[acp] + Malonyl-[acyl-carrier protein] <=> 3-Oxohexanoyl-[acp] + CO2 + Acyl-carrier protein (R04952, EC 2.3.1.179, 2.3.1.85). Catalysed by fatty acid synthase, animal type: fasn; 3-oxoacyl-[acyl-carrier-protein] synthase II: oxsm.
Step 6: 3-Oxohexanoyl-[acp] => (3R)-3-Hydroxyhexanoyl-[acyl-carrier protein]. (3R)-3-Hydroxyhexanoyl-[acyl-carrier protein] + NADP+ <=> 3-Oxohexanoyl-[acp] + NADPH + H+ (R04953, EC 2.3.1.85, 1.1.1.-). Catalysed by fatty acid synthase, animal type: fasn; carbonyl reductase 4 / 3-oxoacyl-[acyl-carrier protein] reductase beta subunit: cbr4.
Step 7: (3R)-3-Hydroxyhexanoyl-[acyl-carrier protein] => trans-Hex-2-enoyl-[acp]. (3R)-3-Hydroxyhexanoyl-[acyl-carrier protein] <=> trans-Hex-2-enoyl-[acp] + H2O (R04954, EC 2.3.1.85, 4.2.1.-). Catalysed by fatty acid synthase, animal type: fasn; 3-hydroxyacyl-thioester dehydratase, animal type: 122768499.
Step 8: trans-Hex-2-enoyl-[acp] => Hexanoyl-[acp]. Hexanoyl-[acp] + NADP+ <=> trans-Hex-2-enoyl-[acp] + NADPH + H+ (R04956, EC 2.3.1.85, 1.3.1.-). Catalysed by fatty acid synthase, animal type: fasn; mitochondrial enoyl-[acyl-carrier protein] reductase / trans-2-enoyl-CoA reductase: mecr.
Step 9: Hexanoyl-[acp] + Malonyl-[acyl-carrier protein] => 3-Oxooctanoyl-[acp]. Hexanoyl-[acp] + Malonyl-[acyl-carrier protein] <=> 3-Oxooctanoyl-[acp] + CO2 + Acyl-carrier protein (R04957, EC 2.3.1.179, 2.3.1.85). Catalysed by fatty acid synthase, animal type: fasn; 3-oxoacyl-[acyl-carrier-protein] synthase II: oxsm.
Step 10: 3-Oxooctanoyl-[acp] => (3R)-3-Hydroxyoctanoyl-[acyl-carrier protein]. (3R)-3-Hydroxyoctanoyl-[acyl-carrier protein] + NADP+ <=> 3-Oxooctanoyl-[acp] + NADPH + H+ (R04536, EC 2.3.1.85, 1.1.1.-). Catalysed by fatty acid synthase, animal type: fasn; carbonyl reductase 4 / 3-oxoacyl-[acyl-carrier protein] reductase beta subunit: cbr4.
Step 11: (3R)-3-Hydroxyoctanoyl-[acyl-carrier protein] => trans-Oct-2-enoyl-[acp]. (3R)-3-Hydroxyoctanoyl-[acyl-carrier protein] <=> trans-Oct-2-enoyl-[acp] + H2O (R04537, EC 2.3.1.85, 4.2.1.-). Catalysed by fatty acid synthase, animal type: fasn; 3-hydroxyacyl-thioester dehydratase, animal type: 122768499.
Step 12: trans-Oct-2-enoyl-[acp] => Octanoyl-[acp]. Octanoyl-[acp] + NADP+ <=> trans-Oct-2-enoyl-[acp] + NADPH + H+ (R04959, EC 2.3.1.85, 1.3.1.-). Catalysed by fatty acid synthase, animal type: fasn; mitochondrial enoyl-[acyl-carrier protein] reductase / trans-2-enoyl-CoA reductase: mecr.
Step 13: Octanoyl-[acp] + Malonyl-[acyl-carrier protein] => 3-Oxodecanoyl-[acp]. Octanoyl-[acp] + Malonyl-[acyl-carrier protein] <=> 3-Oxodecanoyl-[acp] + CO2 + Acyl-carrier protein (R04960, EC 2.3.1.179, 2.3.1.85). Catalysed by fatty acid synthase, animal type: fasn; 3-oxoacyl-[acyl-carrier-protein] synthase II: oxsm.
Step 14: 3-Oxodecanoyl-[acp] => (3R)-3-Hydroxydecanoyl-[acyl-carrier protein]. (3R)-3-Hydroxydecanoyl-[acyl-carrier protein] + NADP+ <=> 3-Oxodecanoyl-[acp] + NADPH (R04534, EC 2.3.1.85, 1.1.1.-). Catalysed by fatty acid synthase, animal type: fasn; carbonyl reductase 4 / 3-oxoacyl-[acyl-carrier protein] reductase beta subunit: cbr4.
Step 15: (3R)-3-Hydroxydecanoyl-[acyl-carrier protein] => trans-Dec-2-enoyl-[acp]. (3R)-3-Hydroxydecanoyl-[acyl-carrier protein] <=> trans-Dec-2-enoyl-[acp] + H2O (R04535, EC 2.3.1.85, 4.2.1.-). Catalysed by fatty acid synthase, animal type: fasn; 3-hydroxyacyl-thioester dehydratase, animal type: 122768499.
Step 16: trans-Dec-2-enoyl-[acp] => Decanoyl-[acp]. Decanoyl-[acp] + NADP+ <=> trans-Dec-2-enoyl-[acp] + NADPH + H+ (R04962, EC 2.3.1.85, 1.3.1.-). Catalysed by fatty acid synthase, animal type: fasn; mitochondrial enoyl-[acyl-carrier protein] reductase / trans-2-enoyl-CoA reductase: mecr.
Step 17: Decanoyl-[acp] + Malonyl-[acyl-carrier protein] => 3-Oxododecanoyl-[acp]. Decanoyl-[acp] + Malonyl-[acyl-carrier protein] <=> 3-Oxododecanoyl-[acp] + CO2 + Acyl-carrier protein (R04963, EC 2.3.1.179, 2.3.1.85). Catalysed by fatty acid synthase, animal type: fasn; 3-oxoacyl-[acyl-carrier-protein] synthase II: oxsm.
Step 18: 3-Oxododecanoyl-[acp] => (3R)-3-Hydroxydodecanoyl-[acyl-carrier protein]. (3R)-3-Hydroxydodecanoyl-[acyl-carrier protein] + NADP+ <=> 3-Oxododecanoyl-[acp] + NADPH + H+ (R04964, EC 2.3.1.85, 1.1.1.-). Catalysed by fatty acid synthase, animal type: fasn; carbonyl reductase 4 / 3-oxoacyl-[acyl-carrier protein] reductase beta subunit: cbr4.
Step 19: (3R)-3-Hydroxydodecanoyl-[acyl-carrier protein] => trans-Dodec-2-enoyl-[acp]. (3R)-3-Hydroxydodecanoyl-[acyl-carrier protein] <=> trans-Dodec-2-enoyl-[acp] + H2O (R04965, EC 2.3.1.85, 4.2.1.-). Catalysed by fatty acid synthase, animal type: fasn; 3-hydroxyacyl-thioester dehydratase, animal type: 122768499.
Step 20: trans-Dodec-2-enoyl-[acp] => Dodecanoyl-[acyl-carrier protein]. Dodecanoyl-[acyl-carrier protein] + NADP+ <=> trans-Dodec-2-enoyl-[acp] + NADPH + H+ (R04725, EC 2.3.1.85, 1.3.1.-). Catalysed by fatty acid synthase, animal type: fasn; mitochondrial enoyl-[acyl-carrier protein] reductase / trans-2-enoyl-CoA reductase: mecr.
Step 21: Dodecanoyl-[acyl-carrier protein] + Malonyl-[acyl-carrier protein] => 3-Oxotetradecanoyl-[acp]. Dodecanoyl-[acyl-carrier protein] + Malonyl-[acyl-carrier protein] <=> 3-Oxotetradecanoyl-[acp] + CO2 + Acyl-carrier protein (R04726, EC 2.3.1.179, 2.3.1.85). Catalysed by fatty acid synthase, animal type: fasn; 3-oxoacyl-[acyl-carrier-protein] synthase II: oxsm.
Step 22: 3-Oxotetradecanoyl-[acp] => (3R)-3-Hydroxytetradecanoyl-[acyl-carrier protein]. (3R)-3-Hydroxytetradecanoyl-[acyl-carrier protein] + NADP+ <=> 3-Oxotetradecanoyl-[acp] + NADPH + H+ (R04566, EC 2.3.1.85, 1.1.1.-). Catalysed by fatty acid synthase, animal type: fasn; carbonyl reductase 4 / 3-oxoacyl-[acyl-carrier protein] reductase beta subunit: cbr4.
Step 23: (3R)-3-Hydroxytetradecanoyl-[acyl-carrier protein] => trans-Tetradec-2-enoyl-[acp]. (3R)-3-Hydroxytetradecanoyl-[acyl-carrier protein] <=> trans-Tetradec-2-enoyl-[acp] + H2O (R04568, EC 2.3.1.85, 4.2.1.-). Catalysed by fatty acid synthase, animal type: fasn; 3-hydroxyacyl-thioester dehydratase, animal type: 122768499.
Step 24: trans-Tetradec-2-enoyl-[acp] => Tetradecanoyl-[acp]. Tetradecanoyl-[acp] + NADP+ <=> trans-Tetradec-2-enoyl-[acp] + NADPH + H+ (R04967, EC 2.3.1.85, 1.3.1.-). Catalysed by fatty acid synthase, animal type: fasn; mitochondrial enoyl-[acyl-carrier protein] reductase / trans-2-enoyl-CoA reductase: mecr.
Step 25: Tetradecanoyl-[acp] + Malonyl-[acyl-carrier protein] => 3-Oxohexadecanoyl-[acp]. Tetradecanoyl-[acp] + Malonyl-[acyl-carrier protein] <=> 3-Oxohexadecanoyl-[acp] + CO2 + Acyl-carrier protein (R04968, EC 2.3.1.179, 2.3.1.85). Catalysed by fatty acid synthase, animal type: fasn; 3-oxoacyl-[acyl-carrier-protein] synthase II: oxsm.
Step 26: 3-Oxohexadecanoyl-[acp] => (3R)-3-Hydroxypalmitoyl-[acyl-carrier protein]. (3R)-3-Hydroxypalmitoyl-[acyl-carrier protein] + NADP+ <=> 3-Oxohexadecanoyl-[acp] + NADPH + H+ (R04543, EC 2.3.1.85, 1.1.1.-). Catalysed by fatty acid synthase, animal type: fasn; carbonyl reductase 4 / 3-oxoacyl-[acyl-carrier protein] reductase beta subunit: cbr4.
Step 27: (3R)-3-Hydroxypalmitoyl-[acyl-carrier protein] => trans-Hexadec-2-enoyl-[acp]. (3R)-3-Hydroxypalmitoyl-[acyl-carrier protein] <=> trans-Hexadec-2-enoyl-[acp] + H2O (R04544, EC 2.3.1.85, 4.2.1.-). Catalysed by fatty acid synthase, animal type: fasn; 3-hydroxyacyl-thioester dehydratase, animal type: 122768499.
Step 28: trans-Hexadec-2-enoyl-[acp] => Hexadecanoyl-[acp]. Hexadecanoyl-[acp] + NADP+ <=> trans-Hexadec-2-enoyl-[acp] + NADPH + H+ (R04970, EC 2.3.1.85, 1.3.1.-). Catalysed by fatty acid synthase, animal type: fasn; mitochondrial enoyl-[acyl-carrier protein] reductase / trans-2-enoyl-CoA reductase: mecr.

beta-Oxidation (module M00087, complete in this genome)
Step 1: Palmitoyl-CoA => trans-Hexadec-2-enoyl-CoA. Palmitoyl-CoA + FAD <=> trans-Hexadec-2-enoyl-CoA + FADH2 (R01279, EC 1.3.3.6, 1.3.8.7, 1.3.8.8, 1.3.8.9). Catalysed by acyl-CoA oxidase: acox3 (122767149), acox1 (122771262); acyl-CoA dehydrogenase: acadm (122768495); long-chain-acyl-CoA dehydrogenase: acadl (122783223); very long chain acyl-CoA dehydrogenase: acadvl (122766124).
Step 2: trans-Hexadec-2-enoyl-CoA <=> (S)-3-Hydroxyhexadecanoyl-CoA. (S)-3-Hydroxyhexadecanoyl-CoA <=> trans-Hexadec-2-enoyl-CoA + H2O (R04738, EC 4.2.1.17). Catalysed by enoyl-CoA hydratase: echs1 (122781989); enoyl-CoA hydratase / 3-hydroxyacyl-CoA dehydrogenase / 3,2-trans-enoyl-CoA isomerase: ehhadh (122765508); enoyl-CoA hydratase / long-chain 3-hydroxyacyl-CoA dehydrogenase: hadhab (122783282).
Step 3: (S)-3-Hydroxyhexadecanoyl-CoA <=> 3-Oxopalmitoyl-CoA. (S)-3-Hydroxyhexadecanoyl-CoA + NAD+ <=> 3-Oxopalmitoyl-CoA + NADH + H+ (R04737, EC 1.1.1.211, 1.1.1.35). Catalysed by 3-hydroxyacyl-CoA dehydrogenase: hadh (122770863); enoyl-CoA hydratase / 3-hydroxyacyl-CoA dehydrogenase / 3,2-trans-enoyl-CoA isomerase: ehhadh; enoyl-CoA hydratase / long-chain 3-hydroxyacyl-CoA dehydrogenase: hadhab.
Step 4: 3-Oxopalmitoyl-CoA <=> Tetradecanoyl-CoA + Acetyl-CoA. Tetradecanoyl-CoA + Acetyl-CoA <=> CoA + 3-Oxopalmitoyl-CoA (R03991, EC 2.3.1.16). Catalysed by acetyl-CoA acyltransferase 2: acaa2 (122769394); acetyl-CoA acyltransferase: hadhb (122784600); acetyl-CoA acyltransferase 1: acaa1 (122761485).
Step 5: Tetradecanoyl-CoA => trans-Tetradec-2-enoyl-CoA. Tetradecanoyl-CoA + FAD <=> trans-Tetradec-2-enoyl-CoA + FADH2 (R03990, EC 1.3.3.6, 1.3.8.7, 1.3.8.8, 1.3.8.9). Catalysed by acyl-CoA oxidase: acox3, acox1; acyl-CoA dehydrogenase: acadm; long-chain-acyl-CoA dehydrogenase: acadl; very long chain acyl-CoA dehydrogenase: acadvl.
Step 6: trans-Tetradec-2-enoyl-CoA <=> (S)-3-Hydroxytetradecanoyl-CoA. (S)-3-Hydroxytetradecanoyl-CoA <=> trans-Tetradec-2-enoyl-CoA + H2O (R04740, EC 4.2.1.17). Catalysed by enoyl-CoA hydratase: echs1; enoyl-CoA hydratase / 3-hydroxyacyl-CoA dehydrogenase / 3,2-trans-enoyl-CoA isomerase: ehhadh; enoyl-CoA hydratase / long-chain 3-hydroxyacyl-CoA dehydrogenase: hadhab.
Step 7: (S)-3-Hydroxytetradecanoyl-CoA <=> 3-Oxotetradecanoyl-CoA. (S)-3-Hydroxytetradecanoyl-CoA + NAD+ <=> 3-Oxotetradecanoyl-CoA + NADH (R04739, EC 1.1.1.211, 1.1.1.35). Catalysed by 3-hydroxyacyl-CoA dehydrogenase: hadh; enoyl-CoA hydratase / 3-hydroxyacyl-CoA dehydrogenase / 3,2-trans-enoyl-CoA isomerase: ehhadh; enoyl-CoA hydratase / long-chain 3-hydroxyacyl-CoA dehydrogenase: hadhab.
Step 8: 3-Oxotetradecanoyl-CoA <=> Lauroyl-CoA + Acetyl-CoA. Lauroyl-CoA + Acetyl-CoA <=> CoA + 3-Oxotetradecanoyl-CoA (R03858, EC 2.3.1.16). Catalysed by acetyl-CoA acyltransferase 2: acaa2; acetyl-CoA acyltransferase: hadhb; acetyl-CoA acyltransferase 1: acaa1.
Step 9: Lauroyl-CoA => 2-trans-Dodecenoyl-CoA. Lauroyl-CoA + FAD <=> 2-trans-Dodecenoyl-CoA + FADH2 (R03857, EC 1.3.3.6, 1.3.8.7, 1.3.8.8). Catalysed by acyl-CoA oxidase: acox3, acox1; acyl-CoA dehydrogenase: acadm; long-chain-acyl-CoA dehydrogenase: acadl.
Step 10: 2-trans-Dodecenoyl-CoA <=> (S)-3-Hydroxydodecanoyl-CoA. (S)-3-Hydroxydodecanoyl-CoA <=> 2-trans-Dodecenoyl-CoA + H2O (R04170, EC 4.2.1.17). Catalysed by enoyl-CoA hydratase: echs1; enoyl-CoA hydratase / 3-hydroxyacyl-CoA dehydrogenase / 3,2-trans-enoyl-CoA isomerase: ehhadh; enoyl-CoA hydratase / long-chain 3-hydroxyacyl-CoA dehydrogenase: hadhab.
Step 11: (S)-3-Hydroxydodecanoyl-CoA <=> 3-Oxododecanoyl-CoA. (S)-3-Hydroxydodecanoyl-CoA + NAD+ <=> 3-Oxododecanoyl-CoA + NADH + H+ (R04741, EC 1.1.1.211, 1.1.1.35). Catalysed by 3-hydroxyacyl-CoA dehydrogenase: hadh; enoyl-CoA hydratase / 3-hydroxyacyl-CoA dehydrogenase / 3,2-trans-enoyl-CoA isomerase: ehhadh; enoyl-CoA hydratase / long-chain 3-hydroxyacyl-CoA dehydrogenase: hadhab.
Step 12: 3-Oxododecanoyl-CoA <=> Decanoyl-CoA + Acetyl-CoA. Decanoyl-CoA + Acetyl-CoA <=> CoA + 3-Oxododecanoyl-CoA (R04742, EC 2.3.1.16). Catalysed by acetyl-CoA acyltransferase 2: acaa2; acetyl-CoA acyltransferase: hadhb; acetyl-CoA acyltransferase 1: acaa1.
Step 13: Decanoyl-CoA => trans-Dec-2-enoyl-CoA. Decanoyl-CoA + FAD <=> trans-Dec-2-enoyl-CoA + FADH2 (R04754, EC 1.3.3.6, 1.3.8.7, 1.3.8.8). Catalysed by acyl-CoA oxidase: acox3, acox1; acyl-CoA dehydrogenase: acadm; long-chain-acyl-CoA dehydrogenase: acadl.
Step 14: trans-Dec-2-enoyl-CoA <=> (S)-Hydroxydecanoyl-CoA. (S)-Hydroxydecanoyl-CoA <=> trans-Dec-2-enoyl-CoA + H2O (R04744, EC 4.2.1.17). Catalysed by enoyl-CoA hydratase: echs1; enoyl-CoA hydratase / 3-hydroxyacyl-CoA dehydrogenase / 3,2-trans-enoyl-CoA isomerase: ehhadh; enoyl-CoA hydratase / long-chain 3-hydroxyacyl-CoA dehydrogenase: hadhab.
Step 15: (S)-Hydroxydecanoyl-CoA <=> 3-Oxodecanoyl-CoA. (S)-Hydroxydecanoyl-CoA + NAD+ <=> 3-Oxodecanoyl-CoA + NADH + H+ (R04743, EC 1.1.1.211, 1.1.1.35). Catalysed by 3-hydroxyacyl-CoA dehydrogenase: hadh; enoyl-CoA hydratase / 3-hydroxyacyl-CoA dehydrogenase / 3,2-trans-enoyl-CoA isomerase: ehhadh; enoyl-CoA hydratase / long-chain 3-hydroxyacyl-CoA dehydrogenase: hadhab.
Step 16: 3-Oxodecanoyl-CoA <=> Octanoyl-CoA + Acetyl-CoA. Octanoyl-CoA + Acetyl-CoA <=> CoA + 3-Oxodecanoyl-CoA (R03778, EC 2.3.1.16). Catalysed by acetyl-CoA acyltransferase 2: acaa2; acetyl-CoA acyltransferase: hadhb; acetyl-CoA acyltransferase 1: acaa1.
Step 17: Octanoyl-CoA => trans-Oct-2-enoyl-CoA. Octanoyl-CoA + FAD <=> trans-Oct-2-enoyl-CoA + FADH2 (R03777, EC 1.3.3.6, 1.3.8.7, 1.3.8.8). Catalysed by acyl-CoA oxidase: acox3, acox1; acyl-CoA dehydrogenase: acadm; long-chain-acyl-CoA dehydrogenase: acadl.
Step 18: trans-Oct-2-enoyl-CoA <=> (S)-3-Hydroxyoctanoyl-CoA. (S)-3-Hydroxyoctanoyl-CoA <=> trans-Oct-2-enoyl-CoA + H2O (R04746, EC 4.2.1.17). Catalysed by enoyl-CoA hydratase: echs1; enoyl-CoA hydratase / 3-hydroxyacyl-CoA dehydrogenase / 3,2-trans-enoyl-CoA isomerase: ehhadh; enoyl-CoA hydratase / long-chain 3-hydroxyacyl-CoA dehydrogenase: hadhab.
Step 19: (S)-3-Hydroxyoctanoyl-CoA <=> 3-Oxooctanoyl-CoA. (S)-3-Hydroxyoctanoyl-CoA + NAD+ <=> 3-Oxooctanoyl-CoA + NADH + H+ (R04745, EC 1.1.1.211, 1.1.1.35). Catalysed by 3-hydroxyacyl-CoA dehydrogenase: hadh; enoyl-CoA hydratase / 3-hydroxyacyl-CoA dehydrogenase / 3,2-trans-enoyl-CoA isomerase: ehhadh; enoyl-CoA hydratase / long-chain 3-hydroxyacyl-CoA dehydrogenase: hadhab.
Step 20: 3-Oxooctanoyl-CoA <=> Hexanoyl-CoA + Acetyl-CoA. Hexanoyl-CoA + Acetyl-CoA <=> CoA + 3-Oxooctanoyl-CoA (R04747, EC 2.3.1.16). Catalysed by acetyl-CoA acyltransferase 2: acaa2; acetyl-CoA acyltransferase: hadhb; acetyl-CoA acyltransferase 1: acaa1.
Step 21: Hexanoyl-CoA => trans-Hex-2-enoyl-CoA. Hexanoyl-CoA + FAD <=> trans-Hex-2-enoyl-CoA + FADH2 (R04751, EC 1.3.3.6, 1.3.8.1, 1.3.8.5, 1.3.8.7, 1.3.8.8). Catalysed by acyl-CoA oxidase: acox3, acox1; butyryl-CoA dehydrogenase: acads (122758111); acyl-CoA dehydrogenase: acadm; long-chain-acyl-CoA dehydrogenase: acadl; short-chain 2-methylacyl-CoA dehydrogenase: acadsb (122759127).
Step 22: trans-Hex-2-enoyl-CoA <=> (S)-Hydroxyhexanoyl-CoA. (S)-Hydroxyhexanoyl-CoA <=> trans-Hex-2-enoyl-CoA + H2O (R04749, EC 4.2.1.17). Catalysed by enoyl-CoA hydratase: echs1; enoyl-CoA hydratase / 3-hydroxyacyl-CoA dehydrogenase / 3,2-trans-enoyl-CoA isomerase: ehhadh; enoyl-CoA hydratase / long-chain 3-hydroxyacyl-CoA dehydrogenase: hadhab.
Step 23: (S)-Hydroxyhexanoyl-CoA <=> 3-Oxohexanoyl-CoA. (S)-Hydroxyhexanoyl-CoA + NAD+ <=> 3-Oxohexanoyl-CoA + NADH + H+ (R04748, EC 1.1.1.211, 1.1.1.35). Catalysed by 3-hydroxyacyl-CoA dehydrogenase: hadh; enoyl-CoA hydratase / 3-hydroxyacyl-CoA dehydrogenase / 3,2-trans-enoyl-CoA isomerase: ehhadh; enoyl-CoA hydratase / long-chain 3-hydroxyacyl-CoA dehydrogenase: hadhab.
